One subsystem of KBase model GCF_000260985.3, a genome-scale metabolic model of Methylophaga nitratireducenticrescens: 29 reactions and 22 genes.
The model file names no subsystems; reactions are grouped by the subsystem or pathway that their identifiers have in BiGG, VMH, KEGG or MetaCyc, so a group may be only a fragment of its pathway.

reaction | equation | compartment | EC | gene rule | PMID
Uroporphyrinogen I carboxy-lyase | 4 H+ + UroporphyrinogenI <=> 4 CO2 + CoproporphyrinogenI | cytosol | 4.1.1.37 | Q7A_RS01110 | -
5-aminolevulinate hydro-lyase (adding 5-aminolevulinate and cyclizing; porphobilinogen-forming) | 2 5-Aminolevulinate => 2 H2O + H+ + Porphobilinogen | cytosol | 4.2.1.24 | Q7A_RS13980 | -
porphobilinogen:(4-[2-carboxyethyl]-3-[carboxymethyl]pyrrol-2-yl)methyltransferase (hydrolysing) | H2O + 4 Porphobilinogen => 4 NH3 + Hydroxymethylbilane | cytosol | 2.5.1.61, 4.3.1.8 | Q7A_RS00750 | -
Hydroxymethylbilane hydro-lyase(cyclizing) | Hydroxymethylbilane <=> H2O + UroporphyrinogenIII | cytosol | 4.2.1.75 | Q7A_RS00745 | -
Uroporphyrinogen-III carboxy-lyase | 4 H+ + UroporphyrinogenIII <=> 4 CO2 + CoproporphyrinogenIII | cytosol | 4.1.1.37 | Q7A_RS01110 | -
coproporphyrinogen-III:S-adenosyl-L-methionine oxidoreductase(decarboxylating) | 2 S-Adenosyl-L-methionine + CoproporphyrinogenIII <=> 2 CO2 + 2 L-Methionine + ProtoporphyrinogenIX + 2 5'-Deoxyadenosine | cytosol | 1.3.98.3, 1.3.99.22 | Q7A_RS02280 | -
Coproporphyrinogen:oxygen oxidoreductase(decarboxylating) | O2 + 2 H+ + CoproporphyrinogenIII <=> 2 H2O + 2 CO2 + ProtoporphyrinogenIX | cytosol | 1.3.3.3 | Q7A_RS02305 | -
Protoporphyrinogen-IX:oxygen oxidoreductase | 3 O2 + 2 ProtoporphyrinogenIX => 6 H2O + 2 Protoporphyrin | cytosol | 1.3.3.4 | - | -
protoheme ferro-lyase (protoporphyrin-forming) | Protoporphyrin + Fe2+ <=> Heme + 2 H+ | cytosol | 4.99.1.1 | Q7A_RS03925 | -
L-threonine-O-3-phosphate carboxy-lyase | H+ + L-Threonine phosphate => CO2 + (R)-1-Aminopropan-2-yl phosphate | cytosol | 4.1.1.81 | Q7A_RS10845 | -
adenosylcobyric acid:(R)-1-aminopropan-2-yl phosphate ligase | ATP + (R)-1-Aminopropan-2-yl phosphate + Adenosylcobyric acid <=> ADP + Phosphate + H+ + Adenosyl cobinamide phosphate | cytosol | 6.3.1.10 | Q7A_RS10840 | -
Adenosyl cobinamide kinase | ATP + Adenosyl cobinamide <=> ADP + H+ + Adenosyl cobinamide phosphate | cytosol | 2.7.1.156 | Q7A_RS10855 | -
Adenosyl cobinamide phosphate guanyltransferase | GTP + Adenosyl cobinamide phosphate <=> PPi + H+ + Adenosylcobinamide-GDP | cytosol | 2.7.7.62 | Q7A_RS10855 | -
Adenosylcobalamin 5'-phosphate synthase | alpha-Ribazole + Adenosylcobinamide-GDP <=> H+ + GMP + Calomide | cytosol | 2.7.8.26 | Q7A_RS10865 | -
rxn04413 | GTP + Adenosyl cobinamide <=> GDP + H+ + Adenosyl cobinamide phosphate | cytosol | 2.7.1.156 | Q7A_RS10855 | -
(S)-4-Amino-5-oxopentanoate 4,5-aminomutase | 5-Aminolevulinate <=> L-Glutamate1-semialdehyde | cytosol | 5.4.3.8 | Q7A_RS04195 | -
L-glutamate-semialdehyde: NADP+ oxidoreductase(L-glutamyl-tRNA(Glu)-forming) | NADPH + H+ + L-Glutamyl-tRNA-Glu <=> NADP + L-Glutamate1-semialdehyde + tRNA-Glu | cytosol | 1.2.1.70 | Q7A_RS02315 | -
L-Glutamate:tRNA(Glu) ligase (AMP-forming) | ATP + L-Glutamate + tRNA-Glu => PPi + AMP + H+ + L-Glutamyl-tRNA-Glu | cytosol | 6.1.1.17, 6.1.1.24 | Q7A_RS02900 | -
cob(II)yrinic acid-a,c-diamide:FMN oxidoreductase | FMNH2 + 2 Cob(II)yrinate diamide <=> FMN + 3 H+ + 2 Cob(I)yrinate diamide | cytosol | 1.16.8.1 | Q7A_RS10835 | -
ATP:cob(I)yrinic acid-a,c-diamide Cobeta-adenosyltransferase | ATP + H+ + Cob(I)yrinate diamide <=> Triphosphate + Adenosyl cobyrinate diamide | cytosol | 2.5.1.17 | Q7A_RS10870 | -
ATP:cobinamide Cobeta-adenosyltransferase | ATP + H+ + Cobinamide <=> Triphosphate + Adenosyl cobinamide | cytosol | 2.5.1.17 | Q7A_RS10870 | -
adenosylcobyric acid:(R)-1-aminopropan-2-ol ligase (ADP-forming) | ATP + 1-Aminopropan-2-ol + Adenosylcobyric acid <=> ADP + Phosphate + H+ + Adenosyl cobinamide | cytosol | 6.3.1.10 | Q7A_RS10840 | -
adenosylcobyric acid synthase (glutamine-hydrolysing) | 4 H2O + 4 ATP + 4 L-Glutamine + Adenosyl cobyrinate diamide <=> 4 ADP + 4 Phosphate + 4 L-Glutamate + 4 H+ + Adenosylcobyric acid | cytosol | 6.3.5.10 | Q7A_RS10850 | -
Nicotinate-nucleotide:dimethylbenzimidazole phospho-D-ribosyltransferase | Nicotinate ribonucleotide + Dimethylbenzimidazole <=> H+ + Niacin + alpha-Ribazole 5'-phosphate | cytosol | 2.4.2.21 | Q7A_RS10860 | -
alpha-ribazole 5-phosphate phosphatase | H2O + alpha-Ribazole 5'-phosphate => Phosphate + alpha-Ribazole | cytosol | 3.1.3.73 | Q7A_RS06020 | -
S-Adenosyl-L-methionine:uroporphyrin-III C-methyltransferase | 2 H+ + Siroheme <=> Sirohydrochlorin + Fe2+ | cytosol | 4.99.1.4 | Q7A_RS07400 | -
sirohydrochlorin cobalt-lyase | Co2+ + Sirohydrochlorin <=> 2 H+ + Cobalt-precorrin 2 | cytosol | 4.99.1.3 | Q7A_RS03960 | -
Fe(II):oxygen oxidoreductase | O2 + 4 H+ + 4 Fe2+ <=> 2 H2O + 4 fe3 | cytosol | 1.16.3.1 | Q7A_RS01930 | -
S-Adenosyl-L-methionine:uroporphyrin-III C-methyltransferase | NAD + Precorrin 2 => NADH + 2 H+ + Sirohydrochlorin | cytosol | 1.3.1.76 | - | -

Genes: Q7A_RS01110, Q7A_RS10840, Q7A_RS00750, Q7A_RS00745, Q7A_RS10870, Q7A_RS02900, Q7A_RS13980, Q7A_RS10845, Q7A_RS10855, Q7A_RS04195, Q7A_RS10850, Q7A_RS02280, Q7A_RS03960, Q7A_RS10835, Q7A_RS06020, Q7A_RS02305, Q7A_RS10865, Q7A_RS01930, Q7A_RS10860, Q7A_RS07400, Q7A_RS02315, Q7A_RS03925

Subsystem: Porphyrin and chlorophyll metabolism